One subsystem of C_difficile_630 (cumbof/muODE), a genome-scale metabolic model of an organism or community that the file does not name: 3 reactions and 2 genes.

reaction | equation | compartment | EC | gene rule | PMID
choline dehydrogenase | NAD + Choline -> H+ + NADH + Betaine aldehyde | cytosol | 1.1.1.1 | NC_009089_1_3119 | -
p-cumic alcohol:NAD+ oxidoreductase | H2O + NAD + Betaine aldehyde -> 2 H+ + NADH + BET | cytosol | 1.2.1.8 | NC_009089_1_594 | -
p-Cumic alcohol:NADP+ oxidoreductase | H2O + NADP + Betaine aldehyde <-> 2 H+ + NADPH + BET | cytosol | 1.2.1.8 | NC_009089_1_594 | -

Genes: NC_009089_1_594, NC_009089_1_3119

Subsystem: glycine betaine biosynthesis II (Gram-positive bacteria)